One subsystem of Bifidobacterium_longum_NCC2705_SEED_model (yw595/SEED), a genome-scale metabolic model of Bifidobacterium longum NCC2705: 7 reactions and 6 genes.

- beta-D-Glucose 6-phosphate <-> D-fructose-6-phosphate in the cytosol. beta-D-Glucose 6-phosphate ketol-isomerase (EC 5.3.1.9), encoded by peg.253.
- D-glucose-6-phosphate <-> D-fructose-6-phosphate in the cytosol. D-Glucose-6-phosphate ketol-isomerase (EC 5.3.1.9), encoded by peg.253.
- L-Glutamine + D-fructose-6-phosphate <-> L-Glutamate + D-Glucosamine phosphate in the cytosol. L-Glutamine:D-fructose-6-phosphate aminotransferase (hexose (EC 2.6.1.16), encoded by peg.1111.
- H2O + D-Glucosamine phosphate -> NH3 + D-fructose-6-phosphate in the cytosol. D-Glucosamine-6-phosphate ketol-isomerase(deaminating) (EC 3.5.99.6), encoded by peg.1274.
- NADP + D-glucose-6-phosphate <-> NADPH + H+ + 6-phospho-D-glucono-1-5-lactone in the cytosol. D-Glucose-6-phosphate:NADP+ 1-oxoreductase (EC 1.1.1.363, 1.1.1.49), encoded by peg.410.
- NADP + 6-Phospho-D-gluconate -> NADPH + CO2 + D-Ribulose5-phosphate in the cytosol. 6-Phospho-D-gluconate:NADP+ 2-oxidoreductase (decarboxylating) (EC 1.1.1.351, 1.1.1.44), encoded by peg.413.
- D-fructose-1,6-bisphosphate <-> Glycerone-phosphate + Glyceraldehyde3-phosphate in the cytosol. D-Fructose-1,6-bisphosphate D-glyceraldehyde-3-phosphate-lyase (EC 4.1.2.13), encoded by peg.505.

Subsystem: Formaldehyde assimilation: Ribulose monophosphate pathway